Amino sugar and nucleotide sugar metabolism in Chlamydia psittaci C19/98
Subsystem of Path2Models BMID000000142100, a genome-scale metabolic model of Chlamydia psittaci C19/98. It holds 10 reactions and 8 genes.
The model assigns no subsystems; reactions are grouped by the KEGG pathway of their KEGG reaction, so a group may be only a fragment of its pathway. Arrows are two-way because the pipeline did not curate directions.

1. D-mannose 6-phosphate 1,6-phosphomutase, EC 5.4.2.8
   alpha-D-mannose 1-phosphate(2-) <=> D-mannopyranose 6-phosphate(2-)  (intracellular)
   Genes: CPS0C_0380

2. ATP:alpha-D-glucose-1-phosphate adenylyltransferase, EC 2.7.7.27
   H(+) + ATP + alpha-D-glucose 1-phosphate(2-) <=> diphosphate(3-) + ADP-D-glucose  (intracellular)
   Genes: CPS0C_0152

3. UTP:N-acetyl-alpha-D-glucosamine-1-phosphate uridylyltransferase, EC 2.7.7.23
   H(+) + diphosphate(3-) + UDP-N-acetyl-alpha-D-glucosamine(2-) <=> H(+) + UTP (3-) + N-acetyl-alpha-D-glucosamine 1-phosphate(2-)  (intracellular)
   Genes: CPS0C_0983

4. D-Glucosamine 1-phosphate 1,6-phosphomutase, EC 5.4.2.10, 5.4.2.2
   alpha-D-glucosamine 1-phosphate(1-) <=> 2-ammonio-2-deoxy-D-glucopyranose 6-phosphate(1-)  (intracellular)
   Genes: CPS0C_0857

5. L-glutamine:D-fructose-6-phosphate isomerase (deaminating), EC 2.6.1.16
   L-glutamine zwitterion + beta-D-fructofuranose 6-phosphate(2-) <=> 2-ammonio-2-deoxy-D-glucopyranose 6-phosphate(1-) + L-glutamate  (intracellular)
   Genes: CPS0C_0856

6. D-glucosamine-6-phosphate aminohydrolase (ketol isomerizing), EC 3.5.99.6
   H2O + 2-ammonio-2-deoxy-D-glucopyranose 6-phosphate(1-) <=> NH4(+) + beta-D-fructofuranose 6-phosphate(2-)  (intracellular)
   Genes: CPS0C_0856

7. alpha-D-Glucose 6-phosphate ketol-isomerase, EC 5.3.1.9
   beta-D-fructofuranose 6-phosphate(2-) <=> alpha-D-glucose 6-phosphate(2-)  (intracellular)
   Genes: CPS0C_0799

8. Phosphoenolpyruvate:UDP-N-acetyl-D-glucosamine 1-carboxyvinyl-transferase, EC 2.5.1.7
   UDP-N-acetyl-alpha-D-glucosamine(2-) + phosphoenolpyruvate <=> UDP-N-acetyl-3-O-(1-carboxylatovinyl)-alpha-D-glucosamine + phosphate  (intracellular)
   Genes: CPS0C_0196

9. UDP-N-acetylmuramate:NADP+ oxidoreductase, EC 1.1.1.158
   H(+) + NADH(2-) + UDP-N-acetyl-3-O-(1-carboxylatovinyl)-alpha-D-glucosamine <=> UDP-N-acetyl-alpha-D-muramate + NAD(+)  (intracellular)
   Genes: CPS0C_0840

10. UDP-N-acetylmuramate:NADP+ oxidoreductase, EC 1.1.1.158
   H(+) + UDP-N-acetyl-3-O-(1-carboxylatovinyl)-alpha-D-glucosamine + NADPH <=> NADP(+) + UDP-N-acetyl-alpha-D-muramate  (intracellular)
   Genes: CPS0C_0840